One subsystem of 487215.4 (emmamglass/PATHGENN), a genome-scale metabolic model of Streptococcus pyogenes Alab49: 14 reactions and 18 genes.
The model file names no subsystems; reactions are grouped by the subsystem or pathway that their identifiers have in BiGG, VMH, KEGG or MetaCyc, so a group may be only a fragment of its pathway.
Identifiers like mpri:MP3633_1170 are KEGG genes, often of other species, which seem to stand in for this genome's matching genes.

1. L-Arogenate hydro-lyase (decarboxylating), EC 4.2.1.51, 4.2.1.91
   Pretyrosine + H+ → CO2 + L-Phenylalanine + H2O  (cytosol)
   Genes: mpri:MP3633_1170 or vfi:VF_1270 or ipo:Ilyop_1568 or pge:LG71_10090 or amim:MIM_c06300

2. ATP:shikimate 3-phosphotransferase, EC 2.7.1.71
   Shikimate + ATP ⇌ 3-phosphoshikimate + ADP + H+  (cytosol)
   Genes: sph:MGAS10270_Spy1157

3. 3-Phosphoshikimate 1-Carboxyvinyltransferase, EC 2.5.1.19
   Phosphoenolpyruvate + 3-phosphoshikimate → Phosphate + 5-O--1-Carboxyvinyl-3-phosphoshikimate  (cytosol)
   Genes: stz:SPYALAB49_001099

4. Chorismate Synthase, EC 4.2.3.5
   5-O--1-Carboxyvinyl-3-phosphoshikimate → Chorismate + Phosphate  (cytosol)
   Genes: stz:SPYALAB49_000654

5. ANS, EC 4.1.3.27
   L-Glutamine + Chorismate → Anthranilate + Pyruvate + L-Glutamate + H+  (cytosol)
   Genes: sen:SACE_5354 or stz:SPYALAB49_001684

6. ANPRT, EC 2.4.2.18
   Anthranilate + PRPP → N-5-phosphoribosyl-anthranilate + PPi + H+  (cytosol)
   Genes: daa:AKL17_1428

7. Chorismate Pyruvate-Lyase (Amino-Accepting; Anthranilate-Forming), EC 4.1.3.27
   NH3 + Chorismate → H2O + Pyruvate + H+ + Anthranilate  (cytosol)
   Genes: sen:SACE_5354 or stz:SPYALAB49_001684

8. Chorismate Mutase, EC 5.4.99.5
   Chorismate → Prephenate  (cytosol)
   Genes: spg:SpyM3_0472

9. Prephenate Dehydratase, EC 4.2.1.51, 4.2.1.91
   Prephenate + H+ → Phenylpyruvate + H2O + CO2  (cytosol)
   Genes: mpri:MP3633_1170 or vfi:VF_1270 or ipo:Ilyop_1568 or pge:LG71_10090 or amim:MIM_c06300

10. L-arogenate:2-oxoglutarate aminotransferase, EC 2.6.1.57, 2.6.1.78
   Oxaloacetate + Pretyrosine ⇌ L-Aspartate + Prephenate  (cytosol)
   Genes: mdv:C5Q96_00430

11. Shikimate 5-Dehydrogenase, EC 1.1.1.25, 1.1.1.282
   NADP + Shikimate ⇌ 3-Dehydroshikimate + NADPH + H+  (cytosol)
   Genes: spy:SPy_1584 or spg:SpyM3_0378

12. 3-DEHYDROQUINATE-DEHYDRATASE-RXN, EC 4.2.1.10
   5-Dehydroquinate ⇌ H2O + 3-Dehydroshikimate  (cytosol)
   Genes: spy:SPy_0809

13. Dahpsyn-Rxn.N, EC 2.5.1.54, 4.1.2.15
   H2O + Phosphoenolpyruvate + D-Erythrose4-phosphate → DAHP + Phosphate  (cytosol)
   Genes: spy:SPy_1576

14. 3-Dehydroquinate-Synthase-Rxn.D, EC 4.2.3.4
   DAHP → Phosphate + 5-Dehydroquinate  (cytosol)
   Genes: stz:SPYALAB49_001276

Genes: mpri:MP3633_1170, vfi:VF_1270, ipo:Ilyop_1568, pge:LG71_10090, amim:MIM_c06300, stz:SPYALAB49_000654, sen:SACE_5354, stz:SPYALAB49_001684, sph:MGAS10270_Spy1157, spg:SpyM3_0472, spy:SPy_1584, spg:SpyM3_0378, spy:SPy_0809, spy:SPy_1576, stz:SPYALAB49_001276, daa:AKL17_1428, mdv:C5Q96_00430, stz:SPYALAB49_001099

Subsystem: Phenylalanine, tyrosine and tryptophan biosynthesis